# Quorum sensing - Mycobacterium tuberculosis BT1
KEGG pathway mtut02024
Organism: Mycobacterium tuberculosis BT1 (Prokaryotes > Bacteria > Actinomycetota > Mycobacterium)
Projected from a reference pathway through KEGG orthologs, so not all of it need apply to this organism.
Class: Cellular Processes > Cellular community - prokaryotes

Genes:
* trpE (HKBT1_1697): anthranilate synthase component I [K01657; EC 4.1.3.27]
* aroG (HKBT1_2296): 3-deoxy-D-arabino-heptulosonate 7-phosphate synthase [K01626; EC 2.5.1.54]
* kdpE (HKBT1_1080): transcriptional regulator [K07667]
* gadB (HKBT1_3635): glutamate decarboxylase [K01580; EC 4.1.1.15]
* fadD15 (HKBT1_2306): long-chain-fatty-acid--CoA ligase [K01897; EC 6.2.1.3]
* HKBT1_2570: hypothetical protein [K10914]
* HKBT1_3879: Crp/Fnr family transcriptional regulator [K10914]
* ribG (HKBT1_1499): riboflavin-specific deaminase [K11752; EC 3.5.4.26, 1.1.1.193]
* dppA (HKBT1_3869): peptide ABC transporter permease protein [K15580]
* dppB (HKBT1_3868): peptide ABC transporter permease protein [K15581]
* dppC (HKBT1_3867): putative dipeptide-transport integral membrane protein ABC transporter [K15582]
* dppD (HKBT1_3866): peptide ABC transporter ATP-binding protein [K10823, K15583]
* HKBT1_2727: extracellular solute-binding protein [K02035]
* yidC (HKBT1_4136): putative inner membrane protein translocase component YidC [K03217]
* secE1 (HKBT1_0670): preprotein translocase subunit SecE1 [K03073]
* secG (HKBT1_1530): protein-export membrane protein [K03075]
* secY (HKBT1_0768): preprotein translocase subunit SecY [K03076]
* yajC (HKBT1_2730): preprotein translocase subunit YajC [K03210]
* secA2 (HKBT1_1910): preprotein translocase subunit SecA [K03070; EC 7.4.2.8]
* secA1 (HKBT1_3416): preprotein translocase subunit SecA [K03070; EC 7.4.2.8]
* ftsY (HKBT1_3066): signal recognition particle FtsY [K03110]
* ffh (HKBT1_3061): signal recognition particle protein Ffh [K03106; EC 3.6.5.4]
* plcC (HKBT1_2478): phospholipase [K01114; EC 3.1.4.3]
